One subsystem of Path2Models BMID000000140351, a genome-scale metabolic model of Rhodothermus marinus (strain ATCC 43812 / DSM 4252 / R-10): 26 reactions and 40 genes.
The model assigns no subsystems; reactions are grouped by the KEGG pathway of their KEGG reaction, so a group may be only a fragment of its pathway. Arrows are two-way because the pipeline did not curate directions.

reaction | equation | compartment | EC | gene rule | PMID
oxalosuccinate carboxy-lyase (2-oxoglutarate-forming) | H(+) + oxalatosuccinate(3-) ⇌ CO(2) + 2-oxoglutarate | intracellular | 1.1.1.41, 1.1.1.42, 4.1.1.- | Rmar_1401 or Rmar_2190 or MetaCyc_GJJ8_1433_MONOMER | -
2-oxoglutarate:ferredoxin oxidoreductase (decarboxylating) | 2 H(+) + CO(2) + 2 reduced ferredoxin + succinyl-CoA(5-) ⇌ CoA + 2 oxidized ferredoxin + 2-oxoglutarate | intracellular | 1.2.7.3 | Rmar_0336 or Rmar_0337 or Rmar_1972 or Rmar_2370 or Rmar_2411 | -
R00621 | 2 H(+) + 2-oxoglutarate + Thiamine diphosphate ⇌ CO(2) + 3-Carboxy-1-hydroxypropyl-ThPP | intracellular | 1.2.4.2 | Rmar_2370 or Rmar_0336 or Rmar_0337 or Rmar_1972 or Rmar_2411 | -
R03316 | [Dihydrolipoyllysine-residue succinyltransferase] S-succinyldihydrolipoyllysine + Thiamine diphosphate ⇌ 3-Carboxy-1-hydroxypropyl-ThPP + Enzyme N6-(lipoyl)lysine | intracellular | 1.2.4.2 | Rmar_2370 or Rmar_0336 or Rmar_0337 or Rmar_1972 or Rmar_2411 | -
R03270 | H(+) + [Dihydrolipoyllysine-residue acetyltransferase] S-acetyldihydrolipoyllysine + Thiamine diphosphate ⇌ 2-Hydroxyethyl-ThPP + Enzyme N6-(lipoyl)lysine | intracellular | 1.2.4.1 | Rmar_1397 or Rmar_1398 or Rmar_1396 or Rmar_1972 or Rmar_2583 or Rmar_2584 or Rmar_2585 | -
pyruvate:thiamin diphosphate acetaldehydetransferase (decarboxylating) | H(+) + H(+) + pyruvate + Thiamine diphosphate ⇌ CO(2) + 2-Hydroxyethyl-ThPP | intracellular | 1.2.4.1, 2.2.1.6, 4.1.1.1 | Rmar_1397 or Rmar_1398 or Rmar_0736 or Rmar_1444 or Rmar_1396 or Rmar_1972 or Rmar_2583 or Rmar_2584 or Rmar_2585 or MetaCyc_GJJ8_1430_MONOMER | -
ATP:oxaloacetate carboxy-lyase (transphosphorylating;phosphoenolpyruvate-forming) | CO(2) + ADP + phosphoenolpyruvate ⇌ ATP + oxaloacetate | intracellular | 4.1.1.49 | Rmar_1197 or Rmar_1661 or MetaCyc_GJJ8_1224_MONOMER | -
acetyl-CoA:oxaloacetate C-acetyltransferase (thioester-hydrolysing) | H2O + acetyl-CoA(4-) + oxaloacetate ⇌ H(+) + CoA + citrate | intracellular | 2.3.3.1, 2.3.3.3, 4.1.3.7 | Rmar_2224 or MetaCyc_GJJ8_2269_MONOMER | -
citrate hydro-lyase (cis-aconitate-forming) | H2O + cis-aconitate(3-) ⇌ citrate | intracellular | 4.2.1.3, 4.2.1.4 | Rmar_2084 or MetaCyc_GJJ8_2124_MONOMER | -
acetyl-CoA:oxaloacetate C-acetyltransferase [(pro-S)-carboxymethyl-forming, ADP-phosphorylating] | CoA + citrate + ATP ⇌ acetyl-CoA(4-) + oxaloacetate + ADP + phosphate | intracellular | 2.3.3.8, 4.1.3.6 | Rmar_2224 | -
acetyl-CoA:enzyme N6-(dihydrolipoyl)lysine S-acetyltransferase | dihydrolipoylprotein + acetyl-CoA(4-) ⇌ CoA + [Dihydrolipoyllysine-residue acetyltransferase] S-acetyldihydrolipoyllysine | intracellular | 2.3.1.12 | Rmar_1396 or Rmar_1397 or Rmar_1398 or Rmar_1972 or Rmar_2583 or Rmar_2584 or Rmar_2585 | -
pyruvate:ferredoxin 2-oxidoreductase (CoA-acetylating) | H(+) + CO(2) + reduced ferredoxin + acetyl-CoA(4-) ⇌ CoA + oxidized ferredoxin + pyruvate | intracellular | 1.2.7.-, 1.2.7.1 | Rmar_2583 or Rmar_2584 or Rmar_2585 or Rmar_1396 or Rmar_1397 or Rmar_1398 or Rmar_1972 or MetaCyc_GJJ8_2632_MONOMER | -
Pyruvate:carbon-dioxide ligase (ADP-forming) | pyruvate + ATP + bicarbonate ⇌ H(+) + oxaloacetate + ADP + phosphate | intracellular | 6.4.1.1 | MetaCyc_GJJ8_692_MONOMER | -
(S)-malate:NAD+ oxidoreductase | H(+) + NADH(2-) + oxaloacetate ⇌ NAD(+) + (S)-malate | intracellular | 1.1.1.299, 1.1.1.37, 1.1.1.38 | Rmar_0912 or MetaCyc_GJJ8_930_MONOMER or MetaCyc_GJJ8_1351_MONOMER | -
(S)-malate hydro-lyase (fumarate-forming) | H2O + fumarate(2-) ⇌ (S)-malate | intracellular | 4.2.1.2 | Rmar_0748 or MetaCyc_GJJ8_766_MONOMER | -
enzyme N6-(dihydrolipoyl)lysine:NAD+ oxidoreductase | H(+) + NADH(2-) + Enzyme N6-(lipoyl)lysine ⇌ dihydrolipoylprotein + NAD(+) | intracellular | 1.8.1.4 | Rmar_1972 or Rmar_0336 or Rmar_0337 or Rmar_2370 or Rmar_2411 or Rmar_0991 or Rmar_1486 or Rmar_1549 or Rmar_1396 or Rmar_1397 or Rmar_1398 or Rmar_2583 or Rmar_2584 or Rmar_2585 | -
succinyl-CoA:enzyme N6-(dihydrolipoyl)lysine S-succinyltransferase | dihydrolipoylprotein + succinyl-CoA(5-) ⇌ CoA + [Dihydrolipoyllysine-residue succinyltransferase] S-succinyldihydrolipoyllysine | intracellular | 2.3.1.61 | Rmar_2411 or Rmar_0336 or Rmar_0337 or Rmar_1972 or Rmar_2370 | -
Isocitrate:NAD+ oxidoreductase (decarboxylating) | NAD(+) + isocitrate(3-) ⇌ NADH(2-) + CO(2) + 2-oxoglutarate | intracellular | 1.1.1.286, 1.1.1.41 | Rmar_1401 or Rmar_2190 | -
GTP:oxaloacetate carboxy-lyase (adding GTP;phosphoenolpyruvate-forming) | H(+) + oxaloacetate + GTP ⇌ CO(2) + GDP(2-) + phosphoenolpyruvate | intracellular | 4.1.1.32 | Rmar_1197 or Rmar_1661 | -
ITP:oxaloacetate carboxy-lyase (adding ITP; phosphoenolpyruvate-forming) | H(+) + CO(2) + phosphoenolpyruvate + IDP ⇌ ITP(3-) + oxaloacetate | intracellular | 4.1.1.32, 4.1.1.49 | Rmar_1197 or Rmar_1661 | -
Succinate:CoA ligase (IDP-forming) | H(+) + phosphate + IDP + succinyl-CoA(5-) ⇌ CoA + succinate(2-) + ITP(3-) | intracellular | 6.2.1.4 | Rmar_1694 or Rmar_2498 | -
Succinate:CoA ligase (ADP-forming) | ADP + phosphate + succinyl-CoA(5-) ⇌ CoA + succinate(2-) + ATP | intracellular | 6.2.1.4, 6.2.1.5 | Rmar_1694 or Rmar_2498 | -
Succinate:CoA ligase (GDP-forming) | H(+) + CoA + succinate(2-) + GTP ⇌ GDP(2-) + phosphate + succinyl-CoA(5-) | intracellular | 6.2.1.4 | Rmar_1694 or Rmar_2498 | -
Succinate:ubiquinone oxidoreductase | succinate(2-) + Ubiquinone ⇌ Ubiquinol + fumarate(2-) | intracellular | 1.3.5.1 | Rmar_0208 or Rmar_0209 or Rmar_0210 or Rmar_0211 | -
Isocitrate:NADP+ oxidoreductase | H(+) + oxalatosuccinate(3-) + NADPH ⇌ NADP(+) + isocitrate(3-) | intracellular | 1.1.1.42 | Rmar_1401 or Rmar_2190 | -
isocitrate hydro-lyase (cis-aconitate-forming) | H2O + cis-aconitate(3-) ⇌ isocitrate(3-) | intracellular | 4.2.1.3 | Rmar_2084 | -

Subsystem: Citrate cycle (TCA cycle)